One subsystem of iDT1294Photo (wasd-2025/PNSB), a genome-scale metabolic model of an organism or community that the file does not name: 27 reactions and 30 genes.
The model file names no subsystems; reactions are grouped by the subsystem or pathway that their identifiers have in BiGG, VMH, KEGG or MetaCyc, so a group may be only a fragment of its pathway.

reaction | equation | compartment | EC | gene rule | PMID
Tyrosine transaminase | L-Tyrosine + 2-Oxoglutarate <-> L-Glutamate + 3-(4-Hydroxyphenyl)pyruvate | unknown | 2.6.1.1, 2.6.1.5, 2.6.1.57 | RPE_RS20865 or RPE_RS21720 or RPE_RS14765 or RPE_RS19440 | -
Indolepyruvate ferredoxin oxidoreductase (hydroxyphenylpyvurate) | CoA + 3-(4-Hydroxyphenyl)pyruvate + Ferredoxin (oxidized form 4:2) <-> CO2 + H+ + Ferredoxin (reduced form 4:2) + 4 Hydroxyphenylacetyl CoA C29H42N7O18P3S | unknown | - | RPE_RS04955 and RPE_RS04960 | -
Indolepyruvate ferredoxin oxidoreductase (phenylpyvurate) | CoA + Phenylpyruvate + Ferredoxin (oxidized form 4:2) <-> CO2 + H+ + Ferredoxin (reduced form 4:2) + Phenylacetyl-CoA | unknown | - | RPE_RS04955 and RPE_RS04960 | -
Indolepyruvate ferredoxin oxidoreductase | CoA + Ferredoxin (oxidized form 4:2) + Indolepyruvate <-> CO2 + H+ + Ferredoxin (reduced form 4:2) + S-2-(indol-3-yl)acetyl-CoA | unknown | - | RPE_RS04955 and RPE_RS04960 | -
Phenylalanine transaminase | L-Phenylalanine + 2-Oxoglutarate <-> Phenylpyruvate + L-Glutamate | unknown | 2.6.1.1, 2.6.1.5, 2.6.1.57 | RPE_RS21720 | -
3-deoxy-D-arabino-heptulosonate 7-phosphate synthetase | Phosphoenolpyruvate + H2O + D-Erythrose 4-phosphate -> Phosphate + 2-Dehydro-3-deoxy-D-arabino-heptonate 7-phosphate | unknown | 2.5.1.54 | RPE_RS09995 | -
3-dehydroquinate synthase | 2-Dehydro-3-deoxy-D-arabino-heptonate 7-phosphate -> Phosphate + 3-Dehydroquinate | unknown | 4.2.3.4 | RPE_RS00725 | -
3-dehydroquinate dehydratase, irreversible | 3-Dehydroquinate <-> H2O + 3-Dehydroshikimate | unknown | 4.2.1.10 | RPE_RS15000 | -
Shikimate dehydrogenase | H+ + 3-Dehydroshikimate + NADPH <-> NADP+ + Shikimate | unknown | 1.1.1.25, 1.1.1.282 | RPE_RS20840 | -
Shikimate kinase | ATP + Shikimate -> ADP + H+ + Shikimate 5-phosphate | unknown | 2.7.1.71 | RPE_RS00720 | -
3-phosphoshikimate 1-carboxyvinyltransferase | Phosphoenolpyruvate + Shikimate 5-phosphate <-> Phosphate + 5-O-(1-Carboxyvinyl)-3-phosphoshikimate | unknown | 2.5.1.19 | RPE_RS02230 | -
Chorismate synthase | 5-O-(1-Carboxyvinyl)-3-phosphoshikimate -> Phosphate + Chorismate | unknown | 4.2.3.5 | RPE_RS22925 | -
Anthranilate synthase | L-Glutamine + Chorismate -> Anthranilate + Pyruvate + H+ + L-Glutamate | unknown | 4.1.3.27 | RPE_RS22205 | -
Anthranilate phosphoribosyltransferase | Anthranilate + 5-Phospho-alpha-D-ribose 1-diphosphate -> Diphosphate + N-(5-Phospho-D-ribosyl)anthranilate | unknown | 2.4.2.18 | RPE_RS12995 | -
Phosphoribosylanthranilate isomerase (irreversible) | N-(5-Phospho-D-ribosyl)anthranilate -> 1-(2-Carboxyphenylamino)-1-deoxy-D-ribulose 5-phosphate | unknown | 5.3.1.24 | RPE_RS02275 | -
Indole-3-glycerol-phosphate synthase | 1-(2-Carboxyphenylamino)-1-deoxy-D-ribulose 5-phosphate + H+ -> CO2 + H2O + C'-(3-Indolyl)-glycerol 3-phosphate | unknown | 4.1.1.48 | RPE_RS12990 | -
Tryptophan synthase (indoleglycerol phosphate) | L-Serine + C'-(3-Indolyl)-glycerol 3-phosphate -> H2O + Glyceraldehyde 3-phosphate + L-Tryptophan | unknown | 4.2.1.20 | RPE_RS02280 and RPE_RS02285 | -
Tryptophanase (L-tryptophan) | H2O + L-Tryptophan <-> Pyruvate + Ammonium + Indole | unknown | 4.1.99.1 | RPE_RS14640 | -
Tryptophan synthase (indole) | L-Serine + Indole -> H2O + L-Tryptophan | unknown | 4.2.1.122, 4.2.1.20 | RPE_RS02285 and RPE_RS03855 | -
Tryptophan synthase (indoleglycerol phosphate) | C'-(3-Indolyl)-glycerol 3-phosphate -> Glyceraldehyde 3-phosphate + Indole | unknown | 4.1.2.8, 4.2.1.20 | RPE_RS02285 | -
Chorismate mutase | Chorismate <-> Prephenate | unknown | 5.4.99.5 | RPE_RS21715 | -
Prephenate dehydrogenase | NAD+ + Prephenate -> CO2 + NADH + 3-(4-Hydroxyphenyl)pyruvate | unknown | 1.3.1.12 | RPE_RS21725 | -
Prephenate dehydratase | H+ + Prephenate -> Phenylpyruvate + CO2 + H2O | unknown | 4.2.1.51, 4.2.1.91 | RPE_RS18810 or RPE_RS18825 or RPE_RS18830 or RPE_RS18835 or RPE_RS18840 | -
Amidase | H2O + 2 Phenylacetamide -> Ammonium + Phenylacetic acid | unknown | 3.5.1.11, 3.5.1.4 | RPE_RS00775 | -
Amidase | H2O + Indole 3 acetamide -> Ammonium + Indole 3 acetate | unknown | 3.5.1.4 | RPE_RS00775 | -
Quinate dehydrogenase | NAD+ + Quinate -> NADH + 2 H+ + 3-Dehydroquinate | unknown | 1.1.1.24, 1.1.1.282 | RPE_RS15805 | -
Quinate dehydrogenase (NADP) | NADP+ + Quinate -> 2 H+ + 3-Dehydroquinate + NADPH | unknown | - | RPE_RS20840 | -

Subsystem: Tyrosine, Tryptophan, and Phenylalanine Metabolism